One subsystem of KBase model GCF_001572725.1, a genome-scale metabolic model of Serratia rubidaea: 15 reactions and 14 genes.
The model file names no subsystems; reactions are grouped by the subsystem or pathway that their identifiers have in BiGG, VMH, KEGG or MetaCyc, so a group may be only a fragment of its pathway.

1. 5,6,7,8-tetrahydrobiopterin:NAD+ oxidoreductase, EC 1.5.1.34, 1.6.99.7
   NADH + H+ + Dihydrobiopterin ⇌ NAD + Tetrahydrobiopterin  (cytosol)
   Genes: AXX16_RS14535

2. 5,6,7,8-tetrahydrobiopterin:NADP+ oxidoreductase, EC 1.5.1.34
   NADPH + H+ + Dihydrobiopterin ⇌ NADP + Tetrahydrobiopterin  (cytosol)
   Genes: AXX16_RS14535

3. chorismate:L-glutamine aminotransferase, EC 2.6.1.85
   L-Glutamine + Chorismate ⇌ L-Glutamate + ADC  (cytosol)
   Genes: AXX16_RS04100 or AXX16_RS13410 or AXX16_RS11950

4. 7,8-dihydropteroate:L-glutamate ligase (ADP-forming), EC 6.3.2.12, 6.3.2.17
   ATP + L-Glutamate + Dihydropteroate → ADP + Phosphate + H+ + Dihydrofolate  (cytosol)
   Genes: AXX16_RS09620

5. Tetrahydrofolate:L-glutamate gamma-ligase (ADP-forming), EC 6.3.2.17
   ATP + L-Glutamate + Tetrahydrofolate → ADP + Phosphate + H+ + THF-L-glutamate  (cytosol)
   Genes: AXX16_RS09620

6. 4-amino-4-deoxychorismate pyruvate-lyase, EC 4.1.3.38
   ADC → Pyruvate + H+ + ABEE  (cytosol)
   Genes: AXX16_RS16390

7. 2-amino-4-hydroxy-6-hydroxymethyl-7,8-dihydropteridine-diphosphate:4-aminobenzoate 2-amino-4-hydroxydihydropteridine-6-methenyltransferase, EC 2.5.1.15
   ABEE + 2-Amino-4-hydroxy-6-hydroxymethyl-7-8-dihydropteridinediphosphate → PPi + H+ + Dihydropteroate  (cytosol)
   Genes: AXX16_RS00715

8. 2-amino-4-hydroxy-6-hydroxymethyl-7,8-dihydropteridine:4-aminobenzoate 2-amino-4-hydroxydihydropteridine-6-methenyltransferase, EC 2.5.1.15
   ABEE + 6-hydroxymethyl dihydropterin ⇌ H2O + Dihydropteroate  (cytosol)
   Genes: AXX16_RS00715

9. GTP 8,9-hydrolase, EC 3.5.4.16
   H2O + GTP → Formamidopyrimidine nucleoside triphosphate  (cytosol)
   Genes: AXX16_RS17920 or AXX16_RS14970

10. formamidopyrimidine nucleoside triphosphate amidohydrolase, EC 3.5.4.16
   H2O + Formamidopyrimidine nucleoside triphosphate ⇌ Formate + H+ + 2,5-Diaminopyrimidine nucleoside triphosphate  (cytosol)
   Genes: AXX16_RS17920 or AXX16_RS14970

11. 2,5-Diaminopyrimidine nucleoside triphosphate mutase, EC 3.5.4.16
   2,5-Diaminopyrimidine nucleoside triphosphate ⇌ 2,5-Diamino-6-(5'-triphosphoryl-3',4'-trihydroxy-2'-oxopentyl)- amino-4-oxopyrimidine  (cytosol)
   Genes: AXX16_RS17920 or AXX16_RS14970

12. 2-Amino-4-hydroxy-6-(erythro-1,2,3-trihydroxypropyl) dihydropteridine triphosphate hydrolase, EC 3.5.4.16
   2,5-Diamino-6-(5'-triphosphoryl-3',4'-trihydroxy-2'-oxopentyl)- amino-4-oxopyrimidine → H2O + 7,8-Dihydroneopterin 3'-triphosphate  (cytosol)
   Genes: AXX16_RS17920 or AXX16_RS14970

13. 2-Amino-4-hydroxy-6-(erythro-1,2,3-trihydroxypropyl) dihydropteridine triphosphate phosphohydrolase (alkaline optimum), EC 3.1.3.1
   3 H2O + 7,8-Dihydroneopterin 3'-triphosphate → 3 Phosphate + 3 H+ + Dihydroneopterin  (cytosol)
   Genes: AXX16_RS16090 and AXX16_RS15935 and AXX16_RS08035

14. 2-amino-4-hydroxy-6-(D-erythro-1,2,3-trihydroxypropyl)-7,8-dihydropteridine glycolaldehyde-lyase, EC 4.1.2.25
   Dihydroneopterin ⇌ Glycolaldehyde + 6-hydroxymethyl dihydropterin  (cytosol)
   Genes: AXX16_RS05585

15. ATP:2-amino-4-hydroxy-6-hydroxymethyl-7,8-dihydropteridine 6'-pyrophosphotransferase, EC 2.7.6.3
   ATP + 6-hydroxymethyl dihydropterin ⇌ AMP + H+ + 2-Amino-4-hydroxy-6-hydroxymethyl-7-8-dihydropteridinediphosphate  (cytosol)
   Genes: AXX16_RS06810

Subsystem: Folate biosynthesis